D-Glutamine and D-glutamate metabolism in Faecalibacterium prausnitzii 3 (metagenomic species pangenome msp_0388)
Subsystem of Gut microbiome atlas model msp_0388, a genome-scale metabolic model of Faecalibacterium prausnitzii 3 (metagenomic species pangenome msp_0388). It holds 3 reactions.
The model file names no subsystems; reactions are grouped by the subsystem or pathway that their identifiers have in BiGG, VMH, KEGG or MetaCyc, so a group may be only a fragment of its pathway.

- L-Glutamate <-> D-Glutamate in the cytosol. L-Glutamate racemase (EC 5.1.1.3), no gene assigned.
- ATP + D-Glutamate + UDP-N-acetylmuramoyl-L-alanine -> ADP + Phosphate + H+ + UDP-N-acetylmuramoyl-L-alanyl-D-glutamate in the cytosol. UDP-N-acetylmuramoyl-L-alanine:D-glutamate ligase(ADP-forming) (EC 6.3.2.9), no gene assigned.
- ATP + L-Alanine + UDP-MurNAc -> ADP + Phosphate + H+ + UDP-N-acetylmuramoyl-L-alanine in the cytosol. UDP-N-acetylmuramate:L-alanine ligase (ADP-forming) (EC 6.3.2.8), no gene assigned.